A KEGG organism pathway
Organism: Burkholderia gladioli BSR3 (Prokaryotes > Bacteria > Betaproteobacteria > Burkholderia)
The steps and any description are KEGG's general ones. This genome's genes are matched to them by orthology.
Only part of this genome's gene assignments is listed here.

## Reactions
D-Glucose 1-phosphate => UDP-glucose. UTP + D-Glucose 1-phosphate <=> Diphosphate + UDP-glucose (R00289, EC 2.7.7.9). Catalysed by UTP--glucose-1-phosphate uridylyltransferase: bgla_1g15820, bgla_1g17440, bgla_2g07940, bgla_2g17950.
D-Ribulose <=> D-Ribulose 5-phosphate. ATP + D-Ribulose <=> ADP + D-Ribulose 5-phosphate (R01526, EC 2.7.1.47). Catalysed by D-ribulokinase: bgla_2g05140.
D-Ribulose 1-phosphate <=> Glycerone phosphate + Glycolaldehyde (R12696, EC 4.1.2.17). Catalysed by L-fuculose-phosphate aldolase: bgla_1g24530.
D-Arabitol <=> D-Xylulose. D-Arabitol + NAD+ <=> D-Xylulose + NADH + H+ (R05604, EC 1.1.1.11). Catalysed by D-arabinitol 4-dehydrogenase: bgla_1g32860.

The pathway described above: Pentose and glucuronate interconversions - Burkholderia gladioli BSR3
KEGG pathway bgd00040
Class: Metabolism > Carbohydrate metabolism
